Oscillatoria-nigro-viridis (paromita98/RECONSTRUCTION-OF-GENOME-SCALE-METABOLIC-MODEL): sporopollenin precursors biosynthesis
Organism: an organism or community that the file does not name
47 reactions.

reaction | equation | compartment | EC | gene rule | PMID
Butanoate:CoA ligase (AMP-forming) | ATP + CoA + Butyrate → PPi + H+ + AMP + Butyryl-CoA | cytosol | 6.2.1.3 | - | -
FACOAL140(ISO) | ATP + CoA + fa1 → PPi + AMP + fa1coa | cytosol | 6.2.1.3 | - | -
FACOAL150(anteiso) | ATP + CoA + fa4 → PPi + AMP + fa4coa | cytosol | 6.2.1.3 | - | -
FACOAL150(ISO) | ATP + CoA + fa3 → PPi + AMP + fa3coa | cytosol | 6.2.1.3 | - | -
FACOAL160(ISO) | ATP + CoA + fa6 → PPi + AMP + fa6coa | cytosol | 6.2.1.3 | - | -
FACOAL170(anteiso) | ATP + CoA + fa12 → PPi + AMP + fa12coa | cytosol | 6.2.1.3 | - | -
FACOAL170(ISO) | ATP + CoA + fa11 → PPi + AMP + fa11coa | cytosol | 6.2.1.3 | - | -
fatty-acid-CoA ligase (decanoate transport via vectoral Co-A coupling) | ATP [cytosol] + CoA [cytosol] + H+ [extracellular space] + Decanoate [extracellular space] → PPi [cytosol] + 2 H+ [cytosol] + AMP [cytosol] + Decanoyl-CoA [cytosol] | several | 6.2.1.3 | - | -
decanoyl-CoA hydrolase | H2O + Decanoyl-CoA → H+ + CoA + Decanoate | cytosol | 3.1.2.2 | - | -
fatty-acid--CoA ligase (decanoate), peroxisomal | ATP + CoA + Decanoate → PPi + H+ + AMP + Decanoyl-CoA | cytosol | 6.2.1.3 | - | -
fatty-acid-CoA ligase (dodecanoate transport via vectoral Co-A coupling) | ATP [cytosol] + CoA [cytosol] + H+ [extracellular space] + ddca [extracellular space] → PPi [cytosol] + 2 H+ [cytosol] + AMP [cytosol] + Lauroyl-CoA [cytosol] | several | 6.2.1.3 | - | -
lauroyl-CoA hydrolase | H2O + Lauroyl-CoA → H+ + CoA + ddca | cytosol | 3.1.2.2 | - | -
acyl-coenzyme A ligase | ATP + CoA + ddca → PPi + H+ + AMP + Lauroyl-CoA | cytosol | 6.2.1.3 | - | -
fatty-acid-CoA ligase (tetradecanoate transport via vectoral Co-A coupling) | ATP [cytosol] + CoA [cytosol] + H+ [extracellular space] + Myristic acid [extracellular space] → PPi [cytosol] + 2 H+ [cytosol] + AMP [cytosol] + Myristoyl-CoA [cytosol] | several | 6.2.1.3 | - | -
myristoyl-CoA hydrolase | H2O + Myristoyl-CoA → H+ + CoA + Myristic acid | cytosol | 3.1.2.2 | - | -
acyl-coenzyme A ligase | ATP + CoA + Myristic acid → PPi + H+ + AMP + Myristoyl-CoA | cytosol | 6.2.1.3 | - | -
fatty-acid-CoA ligase (tetradecenoate transport via vectoral Co-A coupling) | ATP [cytosol] + CoA [cytosol] + H+ [extracellular space] + tetradecenoate [extracellular space] → PPi [cytosol] + H+ [cytosol] + AMP [cytosol] + Tetradecenoyl-CoA [cytosol] | several | 6.2.1.3 | - | -
fatty-acid-CoA ligase (hexadecanoate transport via vectoral Co-A coupling) | ATP [cytosol] + CoA [cytosol] + H+ [extracellular space] + Palmitate [extracellular space] → PPi [cytosol] + 2 H+ [cytosol] + AMP [cytosol] + Palmitoyl-CoA [cytosol] | several | 6.2.1.3 | - | -
Palmitoyl-CoA hydrolase | H2O + Palmitoyl-CoA → H+ + CoA + Palmitate | cytosol | 3.1.2.2 | - | -
Palmitate:CoA ligase (AMP-forming) | ATP + CoA + Palmitate → PPi + H+ + AMP + Palmitoyl-CoA | cytosol | 6.2.1.3 | - | -
fatty-acid-CoA ligase (hexadecenoate transport via vectoral Co-A coupling) | ATP [cytosol] + CoA [cytosol] + H+ [extracellular space] + hexadecenoate [extracellular space] → PPi [cytosol] + H+ [cytosol] + AMP [cytosol] + Hexadecenoyl-CoA [cytosol] | several | 6.2.1.3 | - | -
fatty-acid-CoA ligase (octadecanoate transport via vectoral Co-A coupling) | ATP [cytosol] + CoA [cytosol] + H+ [extracellular space] + ocdca [extracellular space] → PPi [cytosol] + 2 H+ [cytosol] + AMP [cytosol] + strcoa [cytosol] | several | 6.2.1.3 | - | -
Stearoyl-CoA hydrolase | H2O + strcoa → H+ + CoA + ocdca | cytosol | 3.1.2.2 | - | -
acyl-coenzyme A ligase | ATP + CoA + ocdca → PPi + H+ + AMP + strcoa | cytosol | 6.2.1.3 | - | -
fatty-acid-CoA ligase (octadecenoate transport via vectoral Co-A coupling) | ATP [cytosol] + CoA [cytosol] + H+ [extracellular space] + octadecenoate [extracellular space] → PPi [cytosol] + H+ [cytosol] + AMP [cytosol] + Octadecenoyl-CoA [cytosol] | several | 6.2.1.3 | - | -
fatty-acid-CoA ligase (hexanoate transport via vectoral Co-A coupling) | ATP [cytosol] + CoA [cytosol] + H+ [extracellular space] + Hexanoate [extracellular space] → PPi [cytosol] + 2 H+ [cytosol] + AMP [cytosol] + Hexanoyl-CoA [cytosol] | several | 6.2.1.3 | - | -
fatty-acid-CoA ligase (octanoate transport via vectoral Co-A coupling) | ATP [cytosol] + CoA [cytosol] + H+ [extracellular space] + octanoate [extracellular space] → PPi [cytosol] + 2 H+ [cytosol] + AMP [cytosol] + Octanoyl-CoA [cytosol] | several | 6.2.1.3 | - | -
octanoyl-CoA ligase | ATP + CoA + octanoate → PPi + H+ + AMP + Octanoyl-CoA | cytosol | 6.2.1.3 | - | -
fatty-acid--CoA ligase (octadecynoate) | ATP + CoA + octadecynoate → PPi + AMP + Octadecynoyl-CoA | cytosol | 6.2.1.3 | - | -
fatty-acid--CoA ligase (Iso-C16:1) | ATP + CoA + Fatty acid (Iso-C16:1) ⇌ PPi + H+ + AMP + Iso-C16:1 CoA | cytosol | 6.2.1.3 | - | -
fatty-acid--CoA ligase (anteiso-C17:1) | ATP + CoA + Fatty acid (Anteiso-C17:1) ⇌ PPi + H+ + AMP + Anteiso-C17:1 CoA | cytosol | 6.2.1.3 | - | -
fatty-acid--CoA ligase (Iso-C17:1) | ATP + CoA + Fatty acid (Iso-C17:1) ⇌ PPi + H+ + AMP + Iso-C17:1 CoA | cytosol | 6.2.1.3 | - | -
fatty-acid--CoA ligase (Iso-C14:0) | ATP + CoA + fa1 → PPi + AMP + Iso-C14:0 CoA | cytosol | 6.2.1.3 | - | -
fatty-acid--CoA ligase (anteiso-C15:0) | ATP + CoA + fa4 → PPi + AMP + Anteiso-C15:0 CoA | cytosol | 6.2.1.3 | - | -
fatty-acid--CoA ligase (Iso-C15:0) | ATP + CoA + fa3 → PPi + AMP + Iso-C15:0 CoA | cytosol | 6.2.1.3 | - | -
fatty-acid--CoA ligase (Iso-C16:0) | ATP + CoA + fa6 → PPi + AMP + Iso-C16:0 CoA | cytosol | 6.2.1.3 | - | -
fatty-acid--CoA ligase (Iso-C17:0) | ATP + CoA + fa11 → PPi + AMP + Iso-C17:0 CoA | cytosol | 6.2.1.3 | - | -
Icosanoyl-CoA hydrolase | H2O + Icosanoyl-CoA → 2 H+ + CoA + Arachidic acid | cytosol | 3.1.2.2 | - | -
Oleoyl-CoA hydrolase | H2O + Oleoyl-CoA → H+ + CoA + Oleate | cytosol | 3.1.2.2 | - | -
acyl coa transferase (c18:1(c9)) | ATP + CoA + Oleate → PPi + H+ + AMP + cis-octadec-9-enoyl-coa | cytosol | 6.2.1.3 | - | -
Linoleoyl-CoA hydrolase | H2O + Linoleoyl-CoA → 2 H+ + CoA + Linoleate | cytosol | 3.1.2.2 | - | -
rxn11713 | H2O + alpha-Linolenoyl-CoA → 2 H+ + CoA + Linolenate | cytosol | 3.1.2.2 | - | -
rxn11714 | H2O + (5Z,8Z,11Z,14Z,17Z)-Icosapentaenoyl-CoA → 2 H+ + CoA + Eicosapentaenoic acid | cytosol | 3.1.2.2 | - | -
rxn11715 | H2O + (4Z,7Z,10Z,13Z,16Z,19Z)-Docosahexaenoyl-CoA → 2 H+ + CoA + Docosahexaenoic acid | cytosol | 3.1.2.2 | - | -
rxn11716 | H2O + gamma-Linolenoyl-CoA → 2 H+ + CoA + Gamolenic acid | cytosol | 3.1.2.2 | - | -
rxn11717 | H2O + 8,11,14-Icosatrienoyl-CoA → 2 H+ + CoA + 8,11,14-Icosatrienoate | cytosol | 3.1.2.2 | - | -
rxn11718 | H2O + Arachidonyl-CoA → 2 H+ + CoA + Arachidonate | cytosol | 3.1.2.2 | - | -